Sesquiterpenoid and triterpenoid biosynthesis in Haloquadratum walsbyi (strain DSM 16854 / JCM 12705 / C23)
Subsystem of Path2Models BMID000000142092, a genome-scale metabolic model of Haloquadratum walsbyi (strain DSM 16854 / JCM 12705 / C23). It holds 2 reactions and 1 gene.
The model assigns no subsystems; reactions are grouped by the KEGG pathway of their KEGG reaction, so a group may be only a fragment of its pathway. Arrows are two-way because the pipeline did not curate directions.

1. farnesyl-diphosphate:farnesyl-diphosphate farnesyltransferase (MNXR59177_i), EC 2.5.1.-, 2.5.1.103, 2.5.1.21, 2.5.1.96
   2 Farnesyl diphosphate <=> diphosphate(3-) + presqualene diphosphate  (intracellular)
   Genes: HQRW_RS07120 [Hqrw_2600]

2. presqualene-diphosphate diphosphate-lyase (reducing, squalene-forming) (MNXR8602_i), EC 1.3.1.-, 1.3.1.96, 2.5.1.21
   H(+) + presqualene diphosphate + NADPH <=> diphosphate(3-) + squalene + NADP(+)  (intracellular)
   Genes: HQRW_RS07120 [Hqrw_2600]